One subsystem of bin56.mdl (vicru93/Community-scale-metabolic-modelling-in-AD), a genome-scale metabolic model of an organism or community that the file does not name: 3 reactions and 6 genes.
The model file names no subsystems; reactions are grouped by the subsystem or pathway that their identifiers have in BiGG, VMH, KEGG or MetaCyc, so a group may be only a fragment of its pathway.

- ATP + D-fructose-6-phosphate → ADP + H+ + D-fructose-1,6-bisphosphate in the cytosol. ATP:D-fructose-6-phosphate 1-phosphotransferase (EC 2.7.1.11), encoded by bin56.fa_assembly.RAST.CDS.2384 and bin56.fa_assembly.RAST.CDS.465 and bin56.fa_assembly.RAST.CDS.465_mRNA and bin56.fa_assembly.RAST.CDS.2384_mRNA.
- D-fructose-1,6-bisphosphate ⇌ Glycerone-phosphate + Glyceraldehyde3-phosphate in the cytosol. D-fructose-1,6-bisphosphate D-glyceraldehyde-3-phosphate-lyase (glycerone-phosphate-forming) (EC 4.1.2.13), encoded by bin56.fa_assembly.RAST.CDS.1175_mRNA and bin56.fa_assembly.RAST.CDS.1175.
- GSH + Formaldehyde ⇌ S-(Hydroxymethyl)glutathione in the cytosol. S-(hydroxymethyl)glutathione synthase (EC 4.4.1.22), no gene assigned.

Subsystem: Methane metabolism